One subsystem of Lactobacillus jensenii IM1 (Tjmoutinho/Lactobacillus), a genome-scale metabolic model of Lactobacillus jensenii IM1: 7 reactions and 1 gene.
The model file names no subsystems; reactions are grouped by the subsystem or pathway that their identifiers have in BiGG, VMH, KEGG or MetaCyc, so a group may be only a fragment of its pathway.

1. L-Tyrosine:2-oxoglutarate aminotransferase, EC 2.6.1.1, 2.6.1.5, 2.6.1.57
   2-Oxoglutarate + L-Tyrosine <=> L-Glutamate + p-hydroxyphenylpyruvate  (cytosol)
   Genes: 1434656_._3_._peg_._111

2. all-trans-octaprenyl-diphosphate:4-hydroxybenzoate 3-octaprenyltransferase, EC 2.5.1.-, 2.5.1.39
   4-Hydroxybenzoate + Farnesylfarnesylgeraniol => PPi + H+ + 3-Octaprenyl-4-hydroxybenzoate  (cytosol)

3. 3-octaprenyl-4-hydroxybenzoate carboxy-lyase, EC 4.1.1.-
   H+ + 3-Octaprenyl-4-hydroxybenzoate => CO2 + 2-Octaprenylphenol  (cytosol)

4. rxn03397_c, EC 2.1.1.201
   S-Adenosyl-L-methionine + 2-Octaprenyl-6-methoxy-1,4-benzoquinone => S-Adenosyl-homocysteine + H+ + 2-Octaprenyl-3-methyl-6-methoxy-1,4-benzoquinone  (cytosol)

5. 2-Octaprenyl-3-methyl-6-methoxy-1,4-benzoquinone ,NADPH2:oxygen oxidoreductase, EC 1.14.13.-
   NADPH + O2 + H+ + 2-Octaprenyl-3-methyl-6-methoxy-1,4-benzoquinone => H2O + NADP + 2-Octaprenyl-3-methyl-5-hydroxy-6-methoxy-1,4-benzoquinone  (cytosol)

6. 3-demethylubiquinone-9 3-o-methyltransferase, EC 2.1.1.64
   S-Adenosyl-L-methionine + 2-Octaprenyl-3-methyl-5-hydroxy-6-methoxy-1,4-benzoquinone => S-Adenosyl-homocysteine + H+ + Ubiquinone-8  (cytosol)

7. S-adenosyl-L-methionine:3-(all-trans-octaprenyl)benzene-1,2-diol 2-O-methyltransferase, EC 2.1.1.222
   S-Adenosyl-L-methionine + 2-Octaprenyl-6-hydroxyphenol => S-Adenosyl-homocysteine + H+ + 2-Octaprenyl-6-methoxyphenol  (cytosol)

Subsystem: Ubiquinone and other terpenoid-quinone biosynthesis